# Microbial metabolism in diverse environments - Haemophilus influenzae 477
KEGG pathway hiw01120
Organism: Haemophilus influenzae 477 (Prokaryotes > Bacteria > other Gammaproteobacteria > Haemophilus)
The steps and any description are KEGG's general ones. This genome's genes are matched to them by orthology.
Class: Pathway map

Pentose phosphate pathway (Pentose phosphate cycle) (module M00004, complete in this genome)
(1) beta-D-Glucose 6-phosphate <=> D-Glucono-1,5-lactone 6-phosphate. beta-D-Glucose 6-phosphate + NADP+ <=> D-Glucono-1,5-lactone 6-phosphate + NADPH + H+ (R02736, EC 1.1.1.363, 1.1.1.49). Catalysed by glucose-6-phosphate 1-dehydrogenase: zwf (NTHI477_01668). Alternatively: beta-D-Glucose 6-phosphate + NAD+ <=> D-Glucono-1,5-lactone 6-phosphate + NADH + H+ (R10907, EC 1.1.1.363). Catalysed by glucose-6-phosphate 1-dehydrogenase: zwf.
(2) D-Glucono-1,5-lactone 6-phosphate <=> 6-Phospho-D-gluconate. D-Glucono-1,5-lactone 6-phosphate + H2O <=> 6-Phospho-D-gluconate (R02035, EC 3.1.1.31). Catalysed by 6-phosphogluconolactonase: pgl (NTHI477_01667).
(3) 6-Phospho-D-gluconate <=> D-Ribulose 5-phosphate. 6-Phospho-D-gluconate + NADP+ <=> D-Ribulose 5-phosphate + CO2 + NADPH + H+ (R01528, EC 1.1.1.44). Catalysed by 6-phosphogluconate dehydrogenase: yqjI (NTHI477_01665). Alternatively: 6-Phospho-D-gluconate + NAD+ <=> D-Ribulose 5-phosphate + CO2 + NADH + H+ (R10221, EC 1.1.1.343). Catalysed by 6-phosphogluconate dehydrogenase: yqjI.
(4) D-Ribulose 5-phosphate <=> D-Xylulose 5-phosphate (R01529, EC 5.1.3.1). Catalysed by ribulose-phosphate 3-epimerase: rpe (NTHI477_01676).
(5) From the product of step 3: D-Ribulose 5-phosphate <=> D-Ribose 5-phosphate. D-Ribose 5-phosphate <=> D-Ribulose 5-phosphate (R01056, EC 5.3.1.6). Catalysed by ribose 5-phosphate isomerase A: rpiA (NTHI477_01579).
(6) D-Ribose 5-phosphate + D-Xylulose 5-phosphate <=> Sedoheptulose 7-phosphate + D-Glyceraldehyde 3-phosphate. Sedoheptulose 7-phosphate + D-Glyceraldehyde 3-phosphate <=> D-Ribose 5-phosphate + D-Xylulose 5-phosphate (R01641, EC 2.2.1.1). Catalysed by transketolase: tktA (NTHI477_00698).
(7) Sedoheptulose 7-phosphate + D-Glyceraldehyde 3-phosphate <=> D-Erythrose 4-phosphate + D-Fructose 6-phosphate (R08575, EC 2.2.1.2). Catalysed by transaldolase: talB (NTHI477_00610).
(8) D-Erythrose 4-phosphate + D-Xylulose 5-phosphate <=> D-Fructose 6-phosphate + D-Glyceraldehyde 3-phosphate. D-Fructose 6-phosphate + D-Glyceraldehyde 3-phosphate <=> D-Erythrose 4-phosphate + D-Xylulose 5-phosphate (R01067, EC 2.2.1.1). Catalysed by transketolase: tktA.
(9) D-Fructose 6-phosphate <=> alpha-D-Glucose 6-phosphate. alpha-D-Glucose 6-phosphate <=> D-Fructose 6-phosphate (R13199, EC 5.3.1.9). Catalysed by glucose-6-phosphate isomerase: pgi (NTHI477_00080).
(10) alpha-D-Glucose 6-phosphate <=> beta-D-Glucose 6-phosphate (R02739, EC 5.1.3.15, 5.3.1.9). Catalysed by glucose-6-phosphate 1-epimerase: yeaD (NTHI477_00157); glucose-6-phosphate isomerase: pgi.

Phosphate acetyltransferase-acetate kinase pathway, acetyl-CoA => acetate (module M00579, complete in this genome)
(1) Acetyl-CoA <=> Acetyl phosphate. Acetyl-CoA + Orthophosphate <=> CoA + Acetyl phosphate (R00230, EC 2.3.1.8). Catalysed by phosphate acetyltransferase: pta (NTHI477_00535).
(2) Acetyl phosphate <=> Acetate. ATP + Acetate <=> ADP + Acetyl phosphate (R00315, EC 2.7.2.1). Catalysed by acetate kinase: ackA (NTHI477_00534).

CAM (Crassulacean acid metabolism), dark (module M00168, complete in this genome)
(1) Phosphoenolpyruvate + CO2 <=> Oxaloacetate. Orthophosphate + Oxaloacetate <=> H2O + Phosphoenolpyruvate + CO2 (R00345, EC 4.1.1.31). Catalysed by phosphoenolpyruvate carboxylase: ppc (NTHI477_00509).
(2) Oxaloacetate <=> (S)-Malate. (S)-Malate + NAD+ <=> Oxaloacetate + NADH + H+ (R00342, EC 1.1.1.37). Catalysed by malate dehydrogenase: mdh (NTHI477_00528).

Reductive pentose phosphate cycle (Calvin cycle) (module M00165, partly present)
(1) CO2 + D-Ribulose 1,5-bisphosphate <=> 3-Phospho-D-glycerate. Reaction R00024. No gene is listed for this step.
(2) 3-Phospho-D-glycerate <=> 3-Phospho-D-glyceroyl phosphate. ATP + 3-Phospho-D-glycerate <=> ADP + 3-Phospho-D-glyceroyl phosphate (R01512, EC 2.7.2.3). Catalysed by phosphoglycerate kinase: pgk (NTHI477_01634).
(3) 3-Phospho-D-glyceroyl phosphate <=> D-Glyceraldehyde 3-phosphate. D-Glyceraldehyde 3-phosphate + Orthophosphate + NAD+ <=> 3-Phospho-D-glyceroyl phosphate + NADH + H+ (R01061, EC 1.2.1.12). Catalysed by glyceraldehyde 3-phosphate dehydrogenase (phosphorylating): gapA (NTHI477_01028).
(4) D-Glyceraldehyde 3-phosphate <=> Glycerone phosphate (R01015, EC 5.3.1.1). Catalysed by triosephosphate isomerase (TIM): tpiA (NTHI477_01776).
(5) D-Glyceraldehyde 3-phosphate + Glycerone phosphate <=> D-Fructose 1,6-bisphosphate. D-Fructose 1,6-bisphosphate <=> Glycerone phosphate + D-Glyceraldehyde 3-phosphate (R01068, EC 4.1.2.13). Catalysed by fructose-bisphosphate aldolase, class II: fbaA (NTHI477_01633).
(6) D-Fructose 1,6-bisphosphate <=> D-Fructose 6-phosphate. D-Fructose 1,6-bisphosphate + H2O <=> D-Fructose 6-phosphate + Orthophosphate (R00762, EC 3.1.3.11). Catalysed by fructose-1,6-bisphosphatase II: glpX (NTHI477_01765); fructose-1,6-bisphosphatase I: fbp (NTHI477_00518).
(7) D-Fructose 6-phosphate + D-Glyceraldehyde 3-phosphate <=> D-Erythrose 4-phosphate + D-Xylulose 5-phosphate. Reaction R01067 (tktA), as in step 8 of module M00004.
(8) D-Erythrose 4-phosphate + Glycerone phosphate <=> Sedoheptulose 1,7-bisphosphate. Sedoheptulose 1,7-bisphosphate <=> Glycerone phosphate + D-Erythrose 4-phosphate (R01829, EC 4.1.2.13). Catalysed by fructose-bisphosphate aldolase, class II: fbaA.
(9) From the product of step 7: D-Erythrose 4-phosphate + D-Fructose 6-phosphate <=> Sedoheptulose 7-phosphate + D-Glyceraldehyde 3-phosphate. Reaction R08575 (talB), as in step 7 of module M00004.
(10) From the product of step 8: Sedoheptulose 1,7-bisphosphate <=> Sedoheptulose 7-phosphate. Reaction R01845. No gene is listed for this step.
(11) Sedoheptulose 7-phosphate + D-Glyceraldehyde 3-phosphate <=> D-Ribose 5-phosphate + D-Xylulose 5-phosphate. Reaction R01641 (tktA), as in step 6 of module M00004.
(12) D-Ribose 5-phosphate <=> D-Ribulose 5-phosphate. Reaction R01056 (rpiA), as in step 5 of module M00004.
(13) From the product of step 11: D-Xylulose 5-phosphate <=> D-Ribulose 5-phosphate. Reaction R01529 (rpe), as in step 4 of module M00004.
(14) D-Ribulose 5-phosphate <=> D-Ribulose 1,5-bisphosphate. Reaction R01523. No gene is listed for this step.

Formaldehyde assimilation, serine pathway (module M00346, partly present)
(1) Glycine <=> L-Serine. 5,10-Methylenetetrahydrofolate + Glycine + H2O <=> Tetrahydrofolate + L-Serine (R00945, EC 2.1.2.1). Catalysed by glycine hydroxymethyltransferase: glyA (NTHI477_00821).
(2) L-Serine <=> Hydroxypyruvate. Reaction R00588. No gene is listed for this step.
(3) Hydroxypyruvate <=> D-Glycerate. D-Glycerate + NAD+ <=> Hydroxypyruvate + NADH + H+ (R01388, EC 1.1.1.29). Catalysed by glycerate dehydrogenase: NTHI477_00100.
(4) D-Glycerate <=> 2-Phospho-D-glycerate. Reaction R08572. No gene is listed for this step.
(5) 2-Phospho-D-glycerate <=> Phosphoenolpyruvate. 2-Phospho-D-glycerate <=> Phosphoenolpyruvate + H2O (R00658, EC 4.2.1.11). Catalysed by enolase 1/2/3: eno (NTHI477_00776).
(6) Phosphoenolpyruvate <=> Oxaloacetate. Reaction R00345 (ppc), as in step 1 of module M00168.
(7) Oxaloacetate <=> (S)-Malate. Reaction R00342 (mdh), as in step 2 of module M00168.
(8) (S)-Malate <=> L-Malyl-CoA. Reaction R01256. No gene is listed for this step.
(9) L-Malyl-CoA <=> Glyoxylate. Reaction R00473. No gene is listed for this step.
(10) Glyoxylate <=> Glycine. Reaction R00588. No gene is listed for this step.

Semi-phosphorylative Entner-Doudoroff pathway, gluconate => glycerate-3P (module M00308, partly present)
(1) D-Gluconic acid <=> 2-Dehydro-3-deoxy-D-gluconate. Reaction R01538. No gene is listed for this step.
(2) 2-Dehydro-3-deoxy-D-gluconate <=> 2-Dehydro-3-deoxy-6-phospho-D-gluconate. ATP + 2-Dehydro-3-deoxy-D-gluconate <=> ADP + 2-Dehydro-3-deoxy-6-phospho-D-gluconate (R01541, EC 2.7.1.45). Catalysed by 2-dehydro-3-deoxygluconokinase: ydjH (NTHI477_01078).
(3) 2-Dehydro-3-deoxy-6-phospho-D-gluconate <=> D-Glyceraldehyde 3-phosphate + Pyruvate (R05605, EC 4.1.2.14). Catalysed by 2-dehydro-3-deoxyphosphogluconate aldolase / (4S)-4-hydroxy-2-oxoglutarate aldolase: eda (NTHI477_01076).
(4) D-Glyceraldehyde 3-phosphate <=> 3-Phospho-D-glyceroyl phosphate. Reaction R01061 (gapA), as in step 3 of module M00165.
(5) 3-Phospho-D-glyceroyl phosphate <=> 3-Phospho-D-glycerate. Reaction R01512 (pgk), as in step 2 of module M00165.

Dissimilatory nitrate reduction, nitrate => ammonia (module M00530, partly present)
(1) Nitrate => Nitrite. Nitrite + Acceptor + H2O <=> Nitrate + Reduced acceptor (R00798, EC 1.7.99.-). Catalysed by nitrate reductase (cytochrome): napA (NTHI477_01388); nitrate reductase (cytochrome), electron transfer subunit: napB (NTHI477_01391). Alternatively: 2 Ferrocytochrome + Nitrate <=> 2 Ferricytochrome + Nitrite + H2O (R03071, EC 1.9.6.1). Catalysed by nitrate reductase (cytochrome): napA.
(2) Nitrite <=> Ammonia. Ammonia + 2 H2O + 6 Ferricytochrome c <=> Nitrite + 6 Ferrocytochrome c + 6 H+ (R05712, EC 1.7.2.2). Catalysed by nitrite reductase (cytochrome c-552): nrfA (NTHI477_00664).

Further reactions
* Acetyl-CoA <=> Malonyl-CoA. ATP + Acetyl-CoA + HCO3- <=> ADP + Orthophosphate + Malonyl-CoA (R00742, EC 6.4.1.2). Catalysed by acetyl-CoA carboxylase, biotin carboxylase subunit: accC (NTHI477_00736); acetyl-CoA carboxylase carboxyl transferase subunit alpha: accA (NTHI477_01520); acetyl-CoA carboxylase carboxyl transferase subunit beta: accD (NTHI477_00393); acetyl-CoA carboxylase biotin carboxyl carrier protein: accB (NTHI477_00737).
* Succinate <=> Fumarate. Quinone + Succinate <=> Hydroquinone + Fumarate (R02164, EC 1.3.5.1). Catalysed by succinate dehydrogenase flavoprotein subunit: frdA (NTHI477_00869); succinate dehydrogenase iron-sulfur subunit: frdB (NTHI477_00870); succinate dehydrogenase subunit C: frdC (NTHI477_00871); succinate dehydrogenase subunit D: frdD (NTHI477_00872).
* Fumarate <=> (S)-Malate. (S)-Malate <=> Fumarate + H2O (R01082, EC 4.2.1.2). Catalysed by fumarate hydratase, class II: fumC (NTHI477_00258).
* Acetoacetyl-CoA <=> Acetyl-CoA. 2 Acetyl-CoA <=> CoA + Acetoacetyl-CoA (R00238, EC 2.3.1.9). Catalysed by acetyl-CoA C-acetyltransferase: thlA (NTHI477_00935).
* Succinate <=> Succinyl-CoA. ATP + Succinate + CoA <=> ADP + Orthophosphate + Succinyl-CoA (R00405, EC 6.2.1.5). Catalysed by succinyl-CoA synthetase alpha subunit: sucD (NTHI477_00541); succinyl-CoA synthetase beta subunit: sucC (NTHI477_00542).
* 2-Oxoglutarate <=> L-Glutamate. L-Glutamate + NADP+ + H2O <=> 2-Oxoglutarate + Ammonia + NADPH + H+ (R00248, EC 1.4.1.4). Catalysed by glutamate dehydrogenase (NADP+): gdhA (NTHI477_01221).
* 10-Formyltetrahydrofolate <=> 5,10-Methenyltetrahydrofolate. 5,10-Methenyltetrahydrofolate + H2O <=> 10-Formyltetrahydrofolate + H+ (R01655, EC 3.5.4.9). Catalysed by methylenetetrahydrofolate dehydrogenase (NADP+) / methenyltetrahydrofolate cyclohydrolase: folD (NTHI477_01005).
* 5,10-Methenyltetrahydrofolate <=> 5,10-Methylenetetrahydrofolate. 5,10-Methylenetetrahydrofolate + NADP+ <=> 5,10-Methenyltetrahydrofolate + NADPH (R01220, EC 1.5.1.5). Catalysed by methylenetetrahydrofolate dehydrogenase (NADP+) / methenyltetrahydrofolate cyclohydrolase: folD.
* 5,10-Methylenetetrahydrofolate <=> 5-Methyltetrahydrofolate. 5-Methyltetrahydrofolate + NAD+ <=> 5,10-Methylenetetrahydrofolate + NADH + H+ (R07168, EC 1.5.1.54). Catalysed by methylenetetrahydrofolate reductase (NADH): metF (NTHI477_00195).
* (2R)-3-Sulfolactate <=> 3-Sulfopyruvate. (2R)-3-Sulfolactate + NAD+ <=> 3-Sulfopyruvate + NADH + H+ (R07136, EC 1.1.1.37). Catalysed by malate dehydrogenase: mdh.
* L-Aspartate <=> 4-Phospho-L-aspartate. ATP + L-Aspartate <=> ADP + 4-Phospho-L-aspartate (R00480, EC 2.7.2.4). Catalysed by bifunctional aspartokinase / homoserine dehydrogenase 1: thrA (NTHI477_01119).
* 4-Phospho-L-aspartate <=> L-Aspartate 4-semialdehyde. L-Aspartate 4-semialdehyde + Orthophosphate + NADP+ <=> 4-Phospho-L-aspartate + NADPH + H+ (R02291, EC 1.2.1.11). Catalysed by aspartate-semialdehyde dehydrogenase: asd (NTHI477_01746).
* L-Aspartate 4-semialdehyde <=> L-2,4-Diaminobutanoate. L-Glutamate + L-Aspartate 4-semialdehyde <=> 2-Oxoglutarate + L-2,4-Diaminobutanoate (R06977, EC 2.6.1.76). Catalysed by diaminobutyrate-2-oxoglutarate transaminase: dat (NTHI477_00758).
* D-Fructose 6-phosphate <=> D-Fructose 1,6-bisphosphate. ATP + D-Fructose 6-phosphate <=> ADP + D-Fructose 1,6-bisphosphate (R00756, EC 2.7.1.11). Catalysed by 6-phosphofructokinase 1: pfkA (NTHI477_00727).
* Oxaloacetate <=> Phosphoenolpyruvate. ATP + Oxaloacetate <=> ADP + Phosphoenolpyruvate + CO2 (R00341, EC 4.1.1.49). Catalysed by phosphoenolpyruvate carboxykinase (ATP): pckA (NTHI477_00895).
* (S)-Malate <=> Pyruvate + CO2. (S)-Malate + NADP+ <=> Pyruvate + CO2 + NADPH + H+ (R00216, EC 1.1.1.40). Catalysed by malate dehydrogenase (oxaloacetate-decarboxylating)(NADP+): maeB (NTHI477_00407).
* Glycolate <=> Glyoxylate. Glycolate + NAD+ <=> Glyoxylate + NADH + H+ (R00717, EC 1.1.1.29). Catalysed by glycerate dehydrogenase: NTHI477_00100.
* Pyruvate <=> Phosphoenolpyruvate. ATP + Pyruvate <=> ADP + Phosphoenolpyruvate (R00200, EC 2.7.1.40). Catalysed by pyruvate kinase: pykA (NTHI477_00083).
* Pyruvate <=> Acetyl-CoA. Pyruvate + CoA + NAD+ <=> Acetyl-CoA + CO2 + NADH + H+ (R00209, EC 1.2.1.104). Catalysed by pyruvate dehydrogenase E1 component: aceE (NTHI477_00419); dihydrolipoyl dehydrogenase: lpdA (NTHI477_00421); pyruvate dehydrogenase E2 component (dihydrolipoyllysine-residue acetyltransferase): aceF (NTHI477_00420).
* Pyruvate <=> Acetyl-CoA. Acetyl-CoA + Formate <=> CoA + Pyruvate (R00212, EC 2.3.1.54). Catalysed by formate C-acetyltransferase: pflB (NTHI477_01211).
* 2-Oxoglutarate <=> Succinyl-CoA. 2-Oxoglutarate + CoA + NAD+ <=> Succinyl-CoA + CO2 + NADH + H+ (R08549, EC 1.2.1.105). Catalysed by 2-oxoglutarate dehydrogenase E1 component: sucA (NTHI477_00447); dihydrolipoyl dehydrogenase: lpdA; 2-oxoglutarate dehydrogenase E2 component (dihydrolipoamide succinyltransferase): sucB (NTHI477_00446).
* L-Glutamate <=> L-Glutamyl-tRNA(Glu). tRNA(Glu) + L-Glutamate + ATP <=> L-Glutamyl-tRNA(Glu) + Diphosphate + AMP (R05578, EC 6.1.1.17). Catalysed by glutamyl-tRNA synthetase: gltX (NTHI477_01316).
* Uroporphyrinogen III <=> Precorrin 2. 2 S-Adenosyl-L-methionine + Uroporphyrinogen III <=> 2 S-Adenosyl-L-homocysteine + Precorrin 2 (R03194, EC 2.1.1.107). Catalysed by uroporphyrin-III C-methyltransferase: NTHI477_01011.
* 3-Phospho-D-glycerate <=> 3-Phosphonooxypyruvate. 3-Phospho-D-glycerate + NAD+ <=> 3-Phosphonooxypyruvate + NADH + H+ (R01513, EC 1.1.1.95). Catalysed by D-3-phosphoglycerate dehydrogenase / 2-oxoglutarate reductase: serA (NTHI477_01580).
* Glycerone phosphate <=> Methylglyoxal. Glycerone phosphate <=> Methylglyoxal + Orthophosphate (R01016, EC 4.2.3.3). Catalysed by methylglyoxal synthase: mgsA (NTHI477_00418).
* D-Ribose 5-phosphate <=> 5-Phospho-alpha-D-ribose 1-diphosphate. ATP + D-Ribose 5-phosphate <=> AMP + 5-Phospho-alpha-D-ribose 1-diphosphate (R01049, EC 2.7.6.1). Catalysed by ribose-phosphate pyrophosphokinase: prs (NTHI477_00478).
* L-Serine <=> O-Acetyl-L-serine. L-Serine + Acetyl-CoA <=> O-Acetyl-L-serine + CoA (R00586, EC 2.3.1.30). Catalysed by serine O-acetyltransferase: cysE (NTHI477_01008).
* Hydrogen sulfide + O-Acetyl-L-serine <=> Acetate + L-Cysteine. O-Acetyl-L-serine + Hydrogen sulfide <=> L-Cysteine + Acetate (R00897, EC 2.5.1.47). Catalysed by cysteine synthase: cysK (NTHI477_00629).
* L-Serine <=> 5,10-Methylenetetrahydromethanopterin. L-Serine + 5,6,7,8-Tetrahydromethanopterin <=> 5,10-Methylenetetrahydromethanopterin + Glycine + H2O (R09099, EC 2.1.2.1). Catalysed by glycine hydroxymethyltransferase: glyA.
* 2-Phospho-D-glycerate <=> 3-Phospho-D-glycerate (R01518, EC 5.4.2.11). Catalysed by 2,3-bisphosphoglycerate-dependent phosphoglycerate mutase: gpmA (NTHI477_00951).
* alpha-D-Glucose 6-phosphate <=> beta-D-Fructose 6-phosphate (R02740, EC 5.3.1.9). Catalysed by glucose-6-phosphate isomerase: pgi.
* Formate <=> CO2. Formate + NAD+ <=> H+ + CO2 + NADH (R00519, EC 1.17.1.9). Catalysed by formate dehydrogenase major subunit: fdnG_1 (NTHI477_01033), fdnG_2 (NTHI477_01034); formate dehydrogenase iron-sulfur subunit: fdoH_2 (NTHI477_01035); formate dehydrogenase subunit gamma: fdnI (NTHI477_01036).
* S-(Hydroxymethyl)glutathione <=> S-Formylglutathione. S-(Hydroxymethyl)glutathione + NAD+ <=> S-Formylglutathione + NADH + H+ (R06983, EC 1.1.1.284). Catalysed by S-(hydroxymethyl)glutathione dehydrogenase / alcohol dehydrogenase: frmA (NTHI477_01216).
* S-Formylglutathione <=> Formate. S-Formylglutathione + H2O <=> Formate + Glutathione (R00527, EC 3.1.2.12). Catalysed by S-formylglutathione hydrolase: NTHI477_01215.
* L-Aspartate 4-semialdehyde <=> (2S,4S)-4-Hydroxy-2,3,4,5-tetrahydrodipicolinate. L-Aspartate 4-semialdehyde + Pyruvate <=> (2S,4S)-4-Hydroxy-2,3,4,5-tetrahydrodipicolinate + H2O (R10147, EC 4.3.3.7). Catalysed by 4-hydroxy-tetrahydrodipicolinate synthase: dapA (NTHI477_01293).
* L-2,4-Diaminobutanoate <=> 1,3-Diaminopropane. L-2,4-Diaminobutanoate <=> 1,3-Diaminopropane + CO2 (R07650, EC 4.1.1.86). Catalysed by L-2,4-diaminobutyrate decarboxylase: ddc (NTHI477_00761).
* Urea <=> HCO3- + Ammonia. Urea + 2 H2O <=> HCO3- + 2 Ammonia (R13420, EC 3.5.1.5). Catalysed by urease subunit alpha: ureC (NTHI477_01648); urease subunit beta: ureB (NTHI477_01649); urease subunit gamma: ureA (NTHI477_01650).
* Ammonia <=> L-Glutamine. ATP + L-Glutamate + Ammonia <=> ADP + Orthophosphate + L-Glutamine (R00253, EC 6.3.1.2). Catalysed by glutamine synthetase: glnA (NTHI477_00838).
* Dimethyl sulfide <=> Dimethyl sulfoxide. Dimethyl sulfide + Menaquinone + H2O <=> Dimethyl sulfoxide + Menaquinol (R09501, EC 1.8.5.3). Catalysed by anaerobic dimethyl sulfoxide reductase subunit A: dmsA (NTHI477_00683); anaerobic dimethyl sulfoxide reductase subunit C: dmsC (NTHI477_00686).
* 3'-Phosphoadenylyl sulfate <=> Adenylyl sulfate. 3'-Phosphoadenylyl sulfate + H2O <=> Adenylyl sulfate + Orthophosphate (R00508, EC 3.1.3.7). Catalysed by 3'(2'), 5'-bisphosphate nucleotidase: cysQ (NTHI477_01669).
* O-Succinyl-L-homoserine + Hydrogen sulfide <=> L-Homocysteine + Succinate (R01288, EC 2.5.1.48). Catalysed by cystathionine gamma-synthase: metI_2 (NTHI477_01112).
* Thiosulfate <=> Sulfite. Thiosulfate + Cyanide ion <=> Sulfite + Thiocyanate (R01931, EC 2.8.1.1). Catalysed by thiosulfate sulfurtransferase: glpE (NTHI477_01777).
* Carbamoyl phosphate <=> Ammonia + CO2. ATP + Ammonia + HCO3- <=> ADP + Carbamoyl phosphate + H2O (R00150, EC 2.7.2.2). Catalysed by carbamate kinase: arcC1 (NTHI477_01701).
* D-Glucose 1-phosphate <=> UDP-glucose. UTP + D-Glucose 1-phosphate <=> Diphosphate + UDP-glucose (R00289, EC 2.7.7.9). Catalysed by UTP--glucose-1-phosphate uridylyltransferase: galU (NTHI477_00892).
* O-Phospho-L-serine <=> L-Serine. O-Phospho-L-serine + H2O <=> L-Serine + Orthophosphate (R00582, EC 3.1.3.3). Catalysed by phosphoserine phosphatase: serB (NTHI477_00697).
* (R)-Lactate <=> Pyruvate. (R)-Lactate + NAD+ <=> Pyruvate + NADH + H+ (R00704, EC 1.1.1.28). Catalysed by D-lactate dehydrogenase (quinone): dld (NTHI477_00436); D-lactate dehydrogenase: ldhA (NTHI477_01111).
* Ethanol <=> Acetaldehyde. Ethanol + NAD+ <=> Acetaldehyde + NADH + H+ (R00754, EC 1.1.1.1). Catalysed by S-(hydroxymethyl)glutathione dehydrogenase / alcohol dehydrogenase: frmA.
* D-Fructose 1-phosphate <=> Glycerone phosphate. D-Fructose 1-phosphate <=> Glycerone phosphate + D-Glyceraldehyde (R02568, EC 4.1.2.13). Catalysed by fructose-bisphosphate aldolase, class II: fbaA.
* alpha-D-Glucose <=> beta-D-Glucose (R01602, EC 5.1.3.3). Catalysed by aldose 1-epimerase: galM (NTHI477_00886).
* Pyridoxamine <=> Pyridoxal. Pyridoxamine + H2O + Oxygen <=> Pyridoxal + Ammonia + Hydrogen peroxide (R01710, EC 1.4.3.5). Catalysed by pyridoxamine 5'-phosphate oxidase: pdxH (NTHI477_00841).
* Pyridoxine <=> Pyridoxal. Pyridoxine + Oxygen <=> Pyridoxal + Hydrogen peroxide (R01711, EC 1.4.3.5). Catalysed by pyridoxamine 5'-phosphate oxidase: pdxH.
* L-Homoserine <=> O-Phospho-L-homoserine. ATP + L-Homoserine <=> ADP + O-Phospho-L-homoserine (R01771, EC 2.7.1.39). Catalysed by homoserine kinase: thrB (NTHI477_01118).
* O-Phospho-L-homoserine <=> L-Threonine. O-Phospho-L-homoserine + H2O <=> L-Threonine + Orthophosphate (R01466, EC 4.2.3.1). Catalysed by threonine synthase: thrC (NTHI477_01117).
* L-Homoserine <=> L-Aspartate 4-semialdehyde. L-Homoserine + NAD+ <=> L-Aspartate 4-semialdehyde + NADH + H+ (R01773, EC 1.1.1.3). Catalysed by bifunctional aspartokinase / homoserine dehydrogenase 1: thrA.
* L-Homoserine <=> L-Aspartate 4-semialdehyde. L-Homoserine + NADP+ <=> L-Aspartate 4-semialdehyde + NADPH + H+ (R01775, EC 1.1.1.3). Catalysed by bifunctional aspartokinase / homoserine dehydrogenase 1: thrA.
* L-Homoserine <=> O-Succinyl-L-homoserine. Succinyl-CoA + L-Homoserine <=> CoA + O-Succinyl-L-homoserine (R01777, EC 2.3.1.46). Catalysed by homoserine O-acetyltransferase/O-succinyltransferase: metX (NTHI477_00390).
* Trimethylamine N-oxide <=> Trimethylamine. Trimethylamine + 2 Ferricytochrome c + H2O <=> Trimethylamine N-oxide + 2 Ferrocytochrome c + 2 H+ (R02560, EC 1.7.2.3). Catalysed by trimethylamine-N-oxide reductase (cytochrome c): torZ (NTHI477_01743).
* N-Succinyl-LL-2,6-diaminoheptanedioate <=> LL-2,6-Diaminoheptanedioate. N-Succinyl-LL-2,6-diaminoheptanedioate + H2O <=> Succinate + LL-2,6-Diaminoheptanedioate (R02734, EC 3.5.1.18). Catalysed by succinyl-diaminopimelate desuccinylase: dapE (NTHI477_01126).
* LL-2,6-Diaminoheptanedioate <=> meso-2,6-Diaminoheptanedioate (R02735, EC 5.1.1.7). Catalysed by diaminopimelate epimerase: dapF (NTHI477_00958).
* meso-2,6-Diaminoheptanedioate <=> L-Lysine. meso-2,6-Diaminoheptanedioate <=> L-Lysine + CO2 (R00451, EC 4.1.1.20). Catalysed by diaminopimelate decarboxylase: lysA (NTHI477_00980).
* L-Fucose <=> L-Fuculose (R03163, EC 5.3.1.25, 5.3.1.3). Catalysed by L-fucose/D-arabinose isomerase: fucI (NTHI477_00998).
* L-Fuculose <=> L-Fuculose 1-phosphate. ATP + L-Fuculose <=> ADP + L-Fuculose 1-phosphate (R03241, EC 2.7.1.51). Catalysed by L-fuculokinase: fucK (NTHI477_00999).
* L-Fuculose 1-phosphate <=> (S)-Lactaldehyde + Glycerone phosphate. L-Fuculose 1-phosphate <=> Glycerone phosphate + (S)-Lactaldehyde (R02262, EC 4.1.2.17). Catalysed by L-fuculose-phosphate aldolase: fucA (NTHI477_01001).
* D-Fructose <=> D-Fructose 1-phosphate. Protein N(pi)-phospho-L-histidine + D-Fructose <=> Protein histidine + D-Fructose 1-phosphate (R03232, EC 2.7.1.202). Catalysed by fructose PTS system EIIBC or EIIC component: fruA (NTHI477_01560).
* O-Phospho-L-serine <=> 3-Phosphonooxypyruvate. O-Phospho-L-serine + 2-Oxoglutarate <=> 3-Phosphonooxypyruvate + L-Glutamate (R04173, EC 2.6.1.52). Catalysed by phosphoserine aminotransferase: serC (NTHI477_00569).
* 2,3,4,5-Tetrahydrodipicolinate <=> (2S,4S)-4-Hydroxy-2,3,4,5-tetrahydrodipicolinate. 2,3,4,5-Tetrahydrodipicolinate + NAD+ + H2O <=> (2S,4S)-4-Hydroxy-2,3,4,5-tetrahydrodipicolinate + NADH + H+ (R04198, EC 1.17.1.8). Catalysed by 4-hydroxy-tetrahydrodipicolinate reductase: dapB (NTHI477_00138).
* 2,3,4,5-Tetrahydrodipicolinate <=> (2S,4S)-4-Hydroxy-2,3,4,5-tetrahydrodipicolinate. 2,3,4,5-Tetrahydrodipicolinate + NADP+ + H2O <=> (2S,4S)-4-Hydroxy-2,3,4,5-tetrahydrodipicolinate + NADPH + H+ (R04199, EC 1.17.1.8). Catalysed by 4-hydroxy-tetrahydrodipicolinate reductase: dapB.
* 2,3,4,5-Tetrahydrodipicolinate <=> N-Succinyl-2-L-amino-6-oxoheptanedioate. Succinyl-CoA + 2,3,4,5-Tetrahydrodipicolinate + H2O <=> CoA + N-Succinyl-2-L-amino-6-oxoheptanedioate (R04365, EC 2.3.1.117). Catalysed by 2,3,4,5-tetrahydropyridine-2,6-dicarboxylate N-succinyltransferase: dapD (NTHI477_00507).
* trans-3-Chloro-2-propene-1-ol <=> trans-3-Chloroallyl aldehyde. trans-3-Chloro-2-propene-1-ol + NAD+ <=> trans-3-Chloroallyl aldehyde + NADH + H+ (R05233, EC 1.1.1.1). Catalysed by S-(hydroxymethyl)glutathione dehydrogenase / alcohol dehydrogenase: frmA.
* cis-3-Chloro-2-propene-1-ol <=> cis-3-Chloroallyl aldehyde. cis-3-Chloro-2-propene-1-ol + NAD+ <=> cis-3-Chloroallyl aldehyde + NADH + H+ (R05234, EC 1.1.1.1). Catalysed by S-(hydroxymethyl)glutathione dehydrogenase / alcohol dehydrogenase: frmA.
* D-Mannonate <=> 2-Dehydro-3-deoxy-D-gluconate. D-Mannonate <=> 2-Dehydro-3-deoxy-D-gluconate + H2O (R05606, EC 4.2.1.8). Catalysed by mannonate dehydratase: uxuA (NTHI477_01084).
* 1-Hydroxymethylnaphthalene <=> 1-Naphthaldehyde. 1-Hydroxymethylnaphthalene + NAD+ <=> 1-Naphthaldehyde + NADH + H+ (R06917, EC 1.1.1.1). Catalysed by S-(hydroxymethyl)glutathione dehydrogenase / alcohol dehydrogenase: frmA.
* (2-Naphthyl)methanol <=> 2-Naphthaldehyde. (2-Naphthyl)methanol + NAD+ <=> 2-Naphthaldehyde + NADH + H+ (R06927, EC 1.1.1.1). Catalysed by S-(hydroxymethyl)glutathione dehydrogenase / alcohol dehydrogenase: frmA.
* 3-Hydroxy-5-oxohexanoate <=> 3-Hydroxy-5-oxohexanoyl-CoA. 3-Hydroxy-5-oxohexanoate + Acetyl-CoA <=> 3-Hydroxy-5-oxohexanoyl-CoA + Acetate (R07832, EC 2.8.3.8). Catalysed by acetate CoA/acetoacetate CoA-transferase alpha subunit: atoD (NTHI477_00932); acetate CoA/acetoacetate CoA-transferase beta subunit: atoA (NTHI477_00933).

Other genes on the map
* fucU (NTHI477_01000): L-fucose mutarotase [K02431; EC 5.1.3.29]
* fdx (NTHI477_01414): 2Fe-2S ferredoxin [K04755]
* torY (NTHI477_01744): Cytochrome c-type protein TorY [K07821]

Modules complete in this genome
* Pentose phosphate pathway (Pentose phosphate cycle) (M00004)
* Pentose phosphate pathway, oxidative phase, glucose-6P => ribulose-5P (M00006)
* Pentose phosphate pathway, non-oxidative phase, fructose-6P => ribose-5P (M00007)
* Phosphate acetyltransferase-acetate kinase pathway, acetyl-CoA => acetate (M00579)
* CAM (Crassulacean acid metabolism), dark (M00168)

Related pathways
* Glycolysis / Gluconeogenesis; Citrate cycle (TCA cycle); Pentose phosphate pathway; Fructose and mannose metabolism; Purine metabolism; Glycine, serine and threonine metabolism; Lysine biosynthesis; Lysine degradation; Tyrosine metabolism; Phenylalanine metabolism; Benzoate degradation; Inositol phosphate metabolism; Pyruvate metabolism; Chloroalkane and chloroalkene degradation; Naphthalene degradation; Glyoxylate and dicarboxylate metabolism; Methane metabolism; Carbon fixation by Calvin cycle; Other carbon fixation pathways; Vitamin B6 metabolism; Nicotinate and nicotinamide metabolism; Nitrogen metabolism; Sulfur metabolism
